Lactobacillus helveticus R0052 (Tjmoutinho/Lactobacillus): Purine metabolism
Organism: Lactobacillus helveticus R0052
52 reactions and 45 genes.
The model file names no subsystems; reactions are grouped by the subsystem or pathway that their identifiers have in BiGG, VMH, KEGG or MetaCyc, so a group may be only a fragment of its pathway.

1. ATP phosphohydrolase (protein-secreting), EC 3.6.1.15, 3.6.1.3, 3.6.1.5
   H2O + ATP => ADP + Phosphate + H+  (cytosol)
   Genes: 880633_._7_._peg_._404

2. guanosine-3',5'-bis(diphosphate) 3'-diphosphohydrolase, EC 3.1.7.2
   H2O + Guanosine 3',5'-bis(diphosphate) => PPi + GDP  (cytosol)
   Genes: 880633_._7_._peg_._995

3. ATP:AMP phosphotransferase, EC 2.7.4.3
   ATP + AMP + H+ <=> 2 ADP  (cytosol)
   Genes: 880633_._7_._peg_._2065

4. 2'-Deoxyguanosine 5'-triphosphate:oxydized-thioredoxin 2'-oxidoreductase, EC 1.17.4.2
   GTP + trdrd => H2O + dGTP + trdox  (cytosol)
   Genes: 880633_._7_._peg_._2234

5. 5-phosphoribosylamine:diphosphate phospho-alpha-D-ribosyltransferase (glutamate-amidating), EC 2.4.2.14
   H2O + L-Glutamine + PRPP => PPi + L-Glutamate + H+ + 5-Phosphoribosylamine  (cytosol)
   Genes: 880633_._7_._peg_._1748 or 880633_._7_._peg_._111

6. 5-Phospho-D-ribosylamine:glycine ligase (ADP-forming), EC 6.3.4.13
   ATP + Glycine + 5-Phosphoribosylamine => ADP + Phosphate + H+ + GAR  (cytosol)
   Genes: 880633_._7_._peg_._1744

7. 10-Formyltetrahydrofolate:5'-phosphoribosylglycinamide formyltransferase, EC 2.1.2.2
   10-Formyltetrahydrofolate + GAR <=> H+ + Tetrahydrofolate + N-Formyl-GAR  (cytosol)
   Genes: 880633_._7_._peg_._1746 or 880633_._7_._peg_._1746

8. 10-Formyltetrahydrofolate:5'-phosphoribosyl-5-amino-4-imidazolecarboxamide formyltransferase, EC 2.1.2.3
   10-Formyltetrahydrofolate + AICAR <=> Tetrahydrofolate + FAICAR  (cytosol)
   Genes: 880633_._7_._peg_._1745 and 880633_._7_._peg_._1745

9. IMP 1,2-hydrolase (decyclizing), EC 2.1.2.3, 3.5.4.10
   H2O + IMP <=> FAICAR  (cytosol)
   Genes: 880633_._7_._peg_._1745 and 880633_._7_._peg_._1745

10. 5'-Phosphoribosylformylglycinamide:L-glutamine amido-ligase (ADP-forming), EC 6.3.5.3
   H2O + ATP + L-Glutamine + N-Formyl-GAR => ADP + Phosphate + L-Glutamate + H+ + 5'-Phosphoribosylformylglycinamidine  (cytosol)
   Genes: 880633_._7_._peg_._1749 and 880633_._7_._peg_._1750 and 880633_._7_._peg_._1751

11. 2-(Formamido)-N1-(5-phosphoribosyl)acetamidine cyclo-ligase (ADP-forming), EC 6.3.3.1
   ATP + 5'-Phosphoribosylformylglycinamidine <=> ADP + Phosphate + H+ + AIR  (cytosol)
   Genes: 880633_._7_._peg_._1747 or 880633_._7_._peg_._1747

12. Adenosine 5'-monophosphate phosphohydrolase, EC 3.1.3.5
   H2O + AMP => Phosphate + Adenosine  (cytosol)
   Genes: 880633_._7_._peg_._1178 or 880633_._7_._peg_._1634

13. Adenosine ribohydrolase, EC 3.2.2.1, 3.2.2.7, 3.2.2.8
   H2O + Adenosine <=> D-Ribose + Adenine  (cytosol)
   Genes: 880633_._7_._peg_._912 or 880633_._7_._peg_._913

14. Xanthosine ribohydrolase, EC 3.2.2.1, 3.2.2.8
   H2O + Xanthosine <=> D-Ribose + XAN  (cytosol)
   Genes: 880633_._7_._peg_._912 or 880633_._7_._peg_._913

15. Inosine ribohydrolase, EC 3.2.2.1, 3.2.2.2, 3.2.2.8
   H2O + Inosine <=> D-Ribose + HYXN  (cytosol)
   Genes: 880633_._7_._peg_._912 or 880633_._7_._peg_._913

16. Guanosine ribohydrolase, EC 3.2.2.1, 3.2.2.8
   H2O + Guanosine <=> D-Ribose + Guanine  (cytosol)
   Genes: 880633_._7_._peg_._912 or 880633_._7_._peg_._913

17. GMP:diphosphate 5-phospho-alpha-D-ribosyltransferase, EC 2.4.2.22, 2.4.2.7, 2.4.2.8
   PRPP + Guanine => PPi + H+ + GMP  (cytosol)
   Genes: 880633_._7_._peg_._1209 or 880633_._7_._peg_._1210 or 880633_._7_._peg_._611

18. inosine-5'-phosphate:NADP+ oxidoreductase (aminating), EC 1.6.6.8, 1.7.1.7
   NADPH + 2 H+ + GMP => NADP + NH3 + IMP  (cytosol)
   Genes: 880633_._7_._peg_._58

19. IMP:L-aspartate ligase (GDP-forming), EC 6.3.4.4
   GTP + L-Aspartate + IMP => Phosphate + GDP + 2 H+ + Adenylosuccinate  (cytosol)
   Genes: 880633_._7_._peg_._59

20. N6-(1,2-dicarboxyethyl)AMP AMP-lyase (fumarate-forming), EC 4.3.2.2
   Adenylosuccinate <=> AMP + Fumarate  (cytosol)
   Genes: 880633_._7_._peg_._60 or 880633_._7_._peg_._60

21. 1-(5'-Phosphoribosyl)-5-amino-4-(N-succinocarboxamide)-imidazole AMP-lyase, EC 4.3.2.2
   SAICAR <=> H+ + Fumarate + AICAR  (cytosol)
   Genes: 880633_._7_._peg_._60 or 880633_._7_._peg_._60

22. Inosine 5'-monophosphate phosphohydrolase, EC 3.1.3.5, 3.1.3.99
   H2O + IMP => Phosphate + Inosine  (cytosol)
   Genes: 880633_._7_._peg_._1178 or 880633_._7_._peg_._1634

23. IMP:NAD+ oxidoreductase, EC 1.1.1.205
   H2O + NAD + IMP <=> NADH + H+ + XMP  (cytosol)
   Genes: 880633_._7_._peg_._2190

24. Xanthosine 5'-phosphate phosphohydrolase, EC 3.1.3.5
   H2O + XMP => Phosphate + Xanthosine  (cytosol)
   Genes: 880633_._7_._peg_._1178 or 880633_._7_._peg_._1634

25. Guanosine 5'-monophosphate phosphohydrolase, EC 3.1.3.5
   H2O + GMP => Phosphate + Guanosine  (cytosol)
   Genes: 880633_._7_._peg_._1178 or 880633_._7_._peg_._1634

26. ATP:GMP phosphotransferase, EC 2.7.4.8
   ATP + H+ + GMP <=> ADP + GDP  (cytosol)
   Genes: 880633_._7_._peg_._1510 or 880633_._7_._peg_._1510

27. Guanine aminohydrolase, EC 3.5.4.3
   H2O + H+ + Guanine => NH3 + XAN  (cytosol)
   Genes: 880633_._7_._peg_._416

28. XMP:pyrophosphate phosphoribosyltransferase, EC 2.4.2.22, 2.4.2.8
   PRPP + XAN => PPi + H+ + XMP  (cytosol)
   Genes: (880633_._7_._peg_._1209 or 880633_._7_._peg_._1210 or 880633_._7_._peg_._611) or 880633_._7_._peg_._2141

29. IMP:diphosphate phospho-D-ribosyltransferase, EC 2.4.2.8
   PRPP + HYXN => PPi + H+ + IMP  (cytosol)
   Genes: 880633_._7_._peg_._1209 or 880633_._7_._peg_._1210 or 880633_._7_._peg_._611

30. AMP:diphosphate phospho-D-ribosyltransferase, EC 2.4.2.7, 2.4.2.8
   PRPP + Adenine => PPi + AMP + H+  (cytosol)
   Genes: 880633_._7_._peg_._1418 or 880633_._7_._peg_._149

31. ATP:adenosine 5'-phosphotransferase, EC 2.7.1.20, 2.7.1.74
   ATP + Adenosine <=> ADP + AMP + H+  (cytosol)
   Genes: 880633_._7_._peg_._1726

32. Adenosine aminohydrolase, EC 3.5.4.4
   H2O + H+ + Adenosine => NH3 + Inosine  (cytosol)
   Genes: 880633_._7_._peg_._416

33. 1-(5-Phosphoribosyl)-5-amino-4-carboxyimidazole:L-aspartate ligase (ADP-forming), EC 6.3.2.6
   ATP + L-Aspartate + 5'-Phosphoribosyl-4-carboxy-5-aminoimidazole => ADP + Phosphate + H+ + SAICAR  (cytosol)
   Genes: 880633_._7_._peg_._1752 or 880633_._7_._peg_._1747

34. ADPribose ribophosphohydrolase, EC 3.6.1.-, 3.6.1.13, 3.6.1.21
   H2O + ADPribose => AMP + 2 H+ + ribose-5-phosphate  (cytosol)
   Genes: 880633_._7_._peg_._857

35. urate-3-ribonucleoside:phosphate D-ribosyltransferase, EC 2.4.2.16
   Phosphate + Urate-3-ribonucleoside <=> Urate + Ribose 1-phosphate  (cytosol)
   Genes: 880633_._7_._peg_._130 or 880633_._7_._peg_._131

36. 2'-Deoxyadenosine 5'-diphosphate:oxidized-thioredoxin 2'-oxidoreductase, EC 1.17.4.1
   ADP + trdrd => H2O + dADP + trdox  (cytosol)
   Genes: 880633_._7_._peg_._161 and 880633_._7_._peg_._162 and 880633_._7_._peg_._163

37. ATP:dAMP phosphotransferase, EC 2.7.4.11, 2.7.4.3
   ATP + H+ + dAMP <=> ADP + dADP  (cytosol)
   Genes: 880633_._7_._peg_._2065

38. ATP:GTP 3'-diphosphotransferase, EC 2.7.6.5
   ATP + GTP <=> AMP + 2 H+ + Guanosine 5'-triphosphate,3'-diphosphate  (cytosol)
   Genes: 880633_._7_._peg_._995 or 880633_._7_._peg_._654

39. ATP diphosphate-lyase (cyclizing; 3',5'-cyclic-AMP-forming), EC 4.6.1.1
   ATP => PPi + H+ + cAMP  (cytosol)
   Genes: 880633_._7_._peg_._653 or 880633_._7_._peg_._653

40. 2',3'-Cyclic AMP 3'-nucleotidohydrolase, EC 3.1.4.16
   H2O + 2',3'-Cyclic AMP => H+ + 3'-AMP  (cytosol)
   Genes: 880633_._7_._peg_._1017

41. 2',3'-Cyclic GMP 3'-nucleotidohydrolase, EC 3.1.4.16
   H2O + 2',3'-Cyclic GMP => H+ + Gp  (cytosol)
   Genes: 880633_._7_._peg_._1017

42. 2'-Deoxyguanosine 5'-diphosphate:oxidized-thioredoxin 2'-oxidoreductase, EC 1.17.4.1
   GDP + trdrd => H2O + dGDP + trdox  (cytosol)
   Genes: 880633_._7_._peg_._161 and 880633_._7_._peg_._162 and 880633_._7_._peg_._163

43. ATP:(d)GMP phosphotransferase, EC 2.7.4.12, 2.7.4.8
   ATP + H+ + dGMP <=> ADP + dGDP  (cytosol)
   Genes: 880633_._7_._peg_._1510 or 880633_._7_._peg_._1510

44. ATP:carbamate phosphotransferase, EC 2.7.2.2
   ATP + CO2 + NH3 <=> ADP + 2 H+ + Carbamoylphosphate  (cytosol)
   Genes: 880633_._7_._peg_._1406

45. 5-Hydroxyisourate amidohydrolase, EC 3.5.2.17
   H2O + 5-Hydroxyisourate => H+ + 5-Hydroxy-2-oxo-4-ureido-2,5-dihydro-1H-imidazole-5-carboxylate  (cytosol)
   Genes: 880633_._7_._peg_._1553

46. rxn04457
   5-Hydroxy-2-oxo-4-ureido-2,5-dihydro-1H-imidazole-5-carboxylate => CO2 + (R)-Allantoin  (cytosol)

47. 2'-Deoxyadenosine 5'-triphosphate:oxydized-thioredoxin 2'-oxidoreductase, EC 1.17.4.2
   ATP + trdrd => H2O + dATP + trdox  (cytosol)
   Genes: 880633_._7_._peg_._2234

48. 2'-Deoxyguanosine 5'-monophosphate phosphohydrolase, EC 3.1.3.5
   H2O + dGMP => Phosphate + Deoxyguanosine  (cytosol)
   Genes: 880633_._7_._peg_._1178 or 880633_._7_._peg_._1634

49. ATP:deoxyguanosine 5'-phosphotransferase, EC 2.7.1.113
   ATP + Deoxyguanosine <=> ADP + H+ + dGMP  (cytosol)
   Genes: ((880633_._7_._peg_._2451 or 880633_._7_._peg_._2452 or 880633_._7_._peg_._2453) and (880633_._7_._peg_._2451 or 880633_._7_._peg_._2452 or 880633_._7_._peg_._2453)) or (880633_._7_._peg_._2451 or 880633_._7_._peg_._2452 or 880633_._7_._peg_._2453)

50. ATP:deoxyadenosine 5'-phosphotransferase, EC 2.7.1.76
   ATP + Deoxyadenosine <=> ADP + H+ + dAMP  (cytosol)
   Genes: (880633_._7_._peg_._2451 or 880633_._7_._peg_._2452 or 880633_._7_._peg_._2453) and (880633_._7_._peg_._2451 or 880633_._7_._peg_._2452 or 880633_._7_._peg_._2453)

51. 2'-Deoxyadenosine 5'-monophosphate phosphohydrolase, EC 3.1.3.5
   H2O + dAMP => Phosphate + Deoxyadenosine  (cytosol)
   Genes: 880633_._7_._peg_._1178 or 880633_._7_._peg_._1634

52. Deoxyadenosine aminohydrolase, EC 3.5.4.4
   H2O + H+ + Deoxyadenosine => NH3 + Deoxyinosine  (cytosol)
   Genes: 880633_._7_._peg_._416